One subsystem of AGORA2 Pseudomonas stutzeri RCH2, a genome-scale metabolic model of Pseudomonas stutzeri RCH2, version 2.01: 6 reactions and 11 genes.
Reactions are grouped by the subsystem they have in other AGORA2 strains.

1. 5aizc decarboxylase, EC 4.1.1.21
   5-amino-1-(5-phospho-D-ribosyl)imidazole-4-carboxylate + H+ -> 5-amino-1-(5-phospho-D-ribosyl)imidazole + CO2  (cytoplasm)
   Genes: (PSEST_RS19815 and PSEST_RS19810) or PSEST_RS19810 or PSEST_RS19815
   MetaNetX MNXR81638

2. Adenosine Deaminase, EC 3.5.4.4
   Adenosine + H2O + H+ -> Inosine + Ammonium  (cytoplasm)
   Genes: PSEST_RS03635
   Rhea 24411; KEGG R01560; MetaNetX MNXR95432

3. Allantoate amidinohydrolase, EC 3.5.3.4
   allantoate + H2O <-> (-)-Ureidoglycolate + Urea  (cytoplasm)
   Genes: PSEST_RS05840
   MetaNetX MNXR665

4. Guanine Deaminase, EC 3.5.4.3
   Guanine + H2O + H+ -> Ammonium + Xanthine  (cytoplasm)
   Genes: PSEST_RS05890 or PSEST_RS05920
   Rhea 14668; KEGG R01676; MetaNetX MNXR100464

5. xanthine phosphoribosyltransferase, EC 2.4.2.22, 2.4.2.8
   5-Phospho-alpha-D-ribose 1-diphosphate + Xanthine -> Diphosphate + Xanthosine 5-phosphate  (cytoplasm)
   Genes: PSEST_RS05455 or PSEST_RS18420
   KEGG R02142; MetaNetX MNXR105243

6. Xanthine:NAD+ Oxidoreductase, EC 1.17.1.4
   H2O + NAD+ + Xanthine -> H+ + NADH + Urate  (cytoplasm)
   Genes: PSEST_RS16730 or (PSEST_RS05905 and PSEST_RS05905 and PSEST_RS05900)
   MetaNetX MNXR5348

Subsystem: Purine catabolism